One subsystem of 999416.50 (emmamglass/PATHGENN), a genome-scale metabolic model of Parabacteroides distasonis CL03T12C09: 24 reactions and 3 genes.
The model file names no subsystems; reactions are grouped by the subsystem or pathway that their identifiers have in BiGG, VMH, KEGG or MetaCyc, so a group may be only a fragment of its pathway.
Identifiers like ges:VT84_03795 are KEGG genes, often of other species, which seem to stand in for this genome's matching genes.

1. glutathione-S-transferase, EC 2.5.1.18
   GSH + 2,3-Epoxyaflatoxin B1 <=> Aflatoxin B1exo-8,9-epoxide-GSH  (cytosol)
   Genes: ges:VT84_03795

2. 1,1-Dichloroethylene-Epoxide:Glutathione S-(Chloroepoxyethyl)Transferase [2-(S-Glutathionyl)Acetyl-Chloride-Forming], EC 2.5.1.18
   2,2-Dichlorooxirane + GSH <=> 2-(S-Glutathionyl)acetyl chloride + Cl- + H+  (cytosol)
   Genes: ges:VT84_03795

3. Trichloroethene:Glutathione S-(1,2-Dichlorovinyl)Transferase, EC 2.5.1.18
   TCE + GSH <=> DCVG + H+ + Cl-  (cytosol)
   Genes: ges:VT84_03795

4. 2-(S-Glutathionyl)Acetyl-Chloride:Glutathione 2-(S-Glutathionyl)Acetyltransferase, EC 2.5.1.18
   GSH + 2-(S-Glutathionyl)acetyl chloride <=> 2-(S-Glutathionyl)acetyl glutathione + H+ + Cl-  (cytosol)
   Genes: ges:VT84_03795

5. Chloroacetyl-Chloride:Glutathione S-Chloroacetyltransferase, EC 2.5.1.18
   Chloroacetyl chloride + GSH <=> S-(2-Chloroacetyl)glutathione + H+ + Cl-  (cytosol)
   Genes: ges:VT84_03795

6. 1-Nitro-5-Hydroxy-6-Glutathionyl-5,6-Dihydronaphthalene Glutathione-Lyase (Epoxide-Forming), EC 2.5.1.18
   1-Nitronaphthalene-5,6-oxide + GSH <=> 1-Nitro-5-hydroxy-6-glutathionyl-5,6-dihydronaphthalene  (cytosol)
   Genes: ges:VT84_03795

7. 1-Nitro-7-Hydroxy-8-Glutathionyl-7,8-Dihydronaphthalene Glutathione-Lyase (Epoxide-Forming), EC 2.5.1.18
   1-Nitronaphthalene-7,8-oxide + GSH <=> 1-Nitro-7-hydroxy-8-glutathionyl-7,8-dihydronaphthalene  (cytosol)
   Genes: ges:VT84_03795

8. 2,3-Dihydro-2-S-Glutathionyl-3-Hydroxy Bromobenzene Glutathione-Lyase (Epoxide-Forming), EC 2.5.1.18
   Bromobenzene-2,3-oxide + GSH <=> 2,3-Dihydro-2-S-glutathionyl-3-hydroxy bromobenzene  (cytosol)
   Genes: ges:VT84_03795

9. 7,8-dihydro-7-hydroxy-8-S-glutathionyl-benzo[a]pyrene hydrolase, EC 2.5.1.18
   Benzo[a]pyrene-cis-7,8-dihydrodiol + GSH <=> 7,8-Dihydro-7-hydroxy-8-S-glutathionyl-benzo[a]pyrene + H2O  (cytosol)
   Genes: ges:VT84_03795

10. (1S)-Hydroxy-(2S)-Glutathionyl-1,2-Dihydronaphthalene Glutathione-Lyase (Epoxide-Forming), EC 2.5.1.18
   (1S,2R)-Naphthalene epoxide + GSH <=> (1S)-Hydroxy-(2S)-glutathionyl-1,2-dihydronaphthalene  (cytosol)
   Genes: ges:VT84_03795

11. S-(2,2-Dichloro-1-Hydroxy)Ethyl-Glutathione 2,2-Dichloroacetaldehyde-Lyase (Glutathione-Forming), EC 2.5.1.18
   2,2-Dichloroacetaldehyde + GSH <=> S-(2,2-Dichloro-1-hydroxy)ethyl glutathione  (cytosol)
   Genes: ges:VT84_03795

12. 4,5-Dihydro-4-Hydroxy-5-S-Glutathionyl-Benzo[A]Pyrene Glutathione-Lyase (Epoxide-Forming), EC 2.5.1.18
   Benzo[a]pyrene-4,5-oxide + GSH <=> 4,5-Dihydro-4-hydroxy-5-S-glutathionyl-benzo[a]pyrene  (cytosol)
   Genes: ges:VT84_03795

13. 2-Bromoacetaldehyde:Glutathione S-(Formylmethyl)Transferase, EC 2.5.1.18
   2-Bromoacetaldehyde + GSH <=> HBr + S-(Formylmethyl)glutathione + H+  (cytosol)
   Genes: ges:VT84_03795

14. 1,2-Dibromoethane:Glutathione Ethylenetransferase, EC 2.5.1.18
   1,2-Dibromoethane + GSH <=> Glutathione episulfonium ion + H+ + 2 HBr  (cytosol)
   Genes: ges:VT84_03795

15. (1R)-Glutathionyl-(2R)-Hydroxy-1,2-Dihydronaphthalene Glutathione-Lyase (Epoxide-Forming), EC 2.5.1.18
   GSH + (1S,2R)-Naphthalene epoxide <=> (1R)-Glutathionyl-(2R)-hydroxy-1,2-dihydronaphthalene  (cytosol)
   Genes: ges:VT84_03795

16. 3,4-Dihydro-3-Hydroxy-4-S-Glutathionyl Bromobenzene Glutathione-Lyase (Epoxide-Forming), EC 2.5.1.18
   Bromobenzene-3,4-oxide + GSH <=> 3,4-Dihydro-3-hydroxy-4-S-glutathionyl bromobenzene  (cytosol)
   Genes: ges:VT84_03795

17. 1-Nitro-5-Glutathionyl-6-Hydroxy-5,6-Dihydronaphthalene Glutathione-Lyase (Epoxide-Forming), EC 2.5.1.18
   GSH + 1-Nitronaphthalene-5,6-oxide <=> 1-Nitro-5-glutathionyl-6-hydroxy-5,6-dihydronaphthalene  (cytosol)
   Genes: ges:VT84_03795

18. (1R)-Hydroxy-(2R)-Glutathionyl-1,2-Dihydronaphthalene Glutathione-Lyase (Epoxide-Forming), EC 2.5.1.18
   (1R,2S)-Naphthalene epoxide + GSH <=> (1R)-Hydroxy-(2R)-glutathionyl-1,2-dihydronaphthalene  (cytosol)
   Genes: ges:VT84_03795

19. 1-Nitro-7-Glutathionyl-8-Hydroxy-7,8-Dihydronaphthalene Glutathione-Lyase (Epoxide-Forming), EC 2.5.1.18
   GSH + 1-Nitronaphthalene-7,8-oxide <=> 1-Nitro-7-glutathionyl-8-hydroxy-7,8-dihydronaphthalene  (cytosol)
   Genes: ges:VT84_03795

20. R09415
   6-[2,3-Dihydroxy-1-(hydroxymethyl)propyl]-1,2-dihydro-7-hydroxy-9-methoxy-cyclopenta[c][1]benzopyran-3,4-dione => 2 H+ + alpha-(1,2-Dihydroxyethyl)-1,2,3,4-tetrahydro-7-hydroxy-9-methoxy-3,4-dioxocyclopenta[c][1]benzopyran-6-acetaldehyde  (cytosol)
   Genes: parc:CI960_12860

21. R09413
   alpha-(1,2-Dihydroxyethyl)-1,2,3,4-tetrahydro-7-hydroxy-9-methoxy-3,4-dioxocyclopenta[c][1]benzopyran-6-acetaldehyde => 2 H+ + Aflatoxin B1 dialdehyde  (cytosol)
   Genes: parc:CI960_12860

22. R09414
   6-[2,3-Dihydroxy-1-(hydroxymethyl)propyl]-1,2-dihydro-7-hydroxy-9-methoxy-cyclopenta[c][1]benzopyran-3,4-dione => 2 H+ + 1,2,3,4-Tetrahydro-alpha,7-dihydroxy-beta-(hydroxymethyl)-9-methoxy-3,4-dioxocyclopenta[c][1]benzopyran-6-propanal  (cytosol)
   Genes: parc:CI960_12860

23. R09412
   1,2,3,4-Tetrahydro-alpha,7-dihydroxy-beta-(hydroxymethyl)-9-methoxy-3,4-dioxocyclopenta[c][1]benzopyran-6-propanal => Aflatoxin B1 dialdehyde + 2 H+  (cytosol)
   Genes: parc:CI960_12860

24. Trichloroethanol:NAD+ oxidoreductase, EC 1.1.1.1
   Chloral hydrate + NADH + H+ <=> Trichloroethanol + H2O + NAD  (cytosol)
   Genes: bfr:BF1290

Subsystem: Metabolism of xenobiotics by cytochrome P450